Escherichia coli str. K-12 substr. MG1655 (csbl/Jenior_RIPTiDe_2020), a genome-scale metabolic model of Escherichia coli str. K-12 substr. MG1655: subsystems with one or two reactions

1. Tripeptide (LalaDgluMdap) transport via ABC system (periplasm)
   L-alanine-D-glutamate-meso-2,6-diaminoheptanedioate [periplasm] + ATP [cytosol] + H2O [cytosol] => L-alanine-D-glutamate-meso-2,6-diaminoheptanedioate [cytosol] + ADP [cytosol] + H+ [cytosol] + Phosphate [cytosol]
   Genes: oppD [b1246] and oppB [b1244] and mppA [b1329] and oppC [b1245] and oppF [b1247]
2. UDP-N-acetylmuramate:L-alanyl-gamma-D-glutamyl-meso-diaminopimelate ligase
   L-alanine-D-glutamate-meso-2,6-diaminoheptanedioate + ATP + UDP-N-acetylmuramate => ADP + H+ + Phosphate + UDP-N-acetylmuramoyl-L-alanyl-D-gamma-glutamyl-meso-2,6-diaminopimelate  (cytosol)
   Genes: mpl [b4233]
Subsystem: Murein Recycling

1. Acetyl-CoA carboxylase, EC 6.4.1.2
   Acetyl-CoA + ATP + Bicarbonate => ADP + H+ + Malonyl CoA + Phosphate  (cytosol)
   Genes: accB [b3255] and accA [b0185] and accD [b2316] and accC [b3256]
Subsystem: Membrane Lipid Metabolism

1. Alanyl aminopeptidase (cys-gly), EC 3.4.11.1, 3.4.11.2, 3.4.11.23, 3.4.13.-, 3.4.13.18
   Cys Gly + H2O => L-Cysteine + Glycine  (cytosol)
   Genes: pepA [b4260] or pepD [b0237] or pepN [b0932] or pepB [b2523]
Subsystem: Cysteine Metabolism

1. ATP maintenance requirement, EC 3.6.1.15, 3.6.1.3, 3.6.1.5, 3.6.1.8, 3.6.3.1, 3.6.3.10, 3.6.3.11, 3.6.3.12, 3.6.3.14, 3.6.3.15, 3.6.3.16, 3.6.3.17, 3.6.3.18, 3.6.3.19, 3.6.3.2, 3.6.3.20, 3.6.3.21, 3.6.3.22, 3.6.3.23, 3.6.3.24, 3.6.3.25, 3.6.3.26, 3.6.3.27, 3.6.3.28, 3.6.3.29, 3.6.3.3, 3.6.3.30, 3.6.3.31, 3.6.3.32, 3.6.3.33, 3.6.3.34, 3.6.3.35, 3.6.3.36, 3.6.3.37, 3.6.3.38, 3.6.3.39, 3.6.3.4, 3.6.3.40, 3.6.3.41, 3.6.3.42, 3.6.3.43, 3.6.3.44, 3.6.3.46, 3.6.3.47, 3.6.3.48, 3.6.3.49, 3.6.3.5, 3.6.3.50, 3.6.3.51, 3.6.3.52, 3.6.3.53, 3.6.3.54, 3.6.3.6, 3.6.3.7, 3.6.3.8, 3.6.3.9, 3.6.4.1, 3.6.4.10, 3.6.4.11, 3.6.4.12, 3.6.4.13, 3.6.4.2, 3.6.4.3, 3.6.4.4, 3.6.4.5, 3.6.4.6, 3.6.4.7, 3.6.4.8, 3.6.4.9
   ATP + H2O => ADP + H+ + Phosphate  (cytosol)
Subsystem: Biomass and maintenance functions

1. Flavodoxin reductase (NADPH)
   2 Flavodoxin semi oxidized + NADPH => 2 Flavodoxin reduced + H+ + NADP+  (cytosol)
   Genes: (fldA [b0684] and fpr [b3924]) or (fldB [b2895] and fpr [b3924])
2. HCO3 equilibration reaction, EC 4.2.1.1
   CO2 + H2O => H+ + Bicarbonate  (cytosol)
   Genes: can [b0126] or cynT [b0339]
Subsystem: Unassigned

1. Glycine hydroxymethyltransferase, reversible, EC 2.1.2.1
   L-Serine + 5,6,7,8-Tetrahydrofolate => Glycine + H2O + 5,10-Methylenetetrahydrofolate  (cytosol)
   Genes: glyA [b2551]
Subsystem: Glycine and Serine Metabolism

1. Glutamate dehydrogenase (NADP), EC 1.4.1.13, 1.4.1.3, 1.4.1.4
   2-Oxoglutarate + H+ + NADPH + Ammonium => L-Glutamate + H2O + NADP+  (cytosol)
   Genes: gdhA [b1761]
2. Glutamine synthetase, EC 6.3.1.2
   ATP + L-Glutamate + Ammonium => ADP + L-Glutamine + H+ + Phosphate  (cytosol)
   Genes: glnA [b3870] or puuA [b1297]
Subsystem: Glutamate Metabolism

1. Nitrite Reductase (Ubiquinole-8, periplasm)
   2 H+ [periplasm] + Nitrite [periplasm] + 3 Ubiquinol-8 [cytosol] => 2 H2O [periplasm] + Ammonium [periplasm] + 3 Ubiquinone-8 [cytosol]
   Genes: nrfC [b4072] and nrfA [b4070] and nrfB [b4071] and nrfD [b4073]
Subsystem: Nitrogen Metabolism

1. Threonine aldolase, EC 4.1.2.48, 4.1.2.5
   L-Threonine => Acetaldehyde + Glycine  (cytosol)
   Genes: glyA [b2551] or ltaE [b0870]
Subsystem: Threonine and Lysine Metabolism